Phenylalanine, tyrosine and tryptophan biosynthesis in Escherichia coli (strain SE11)
Subsystem of Path2Models BMID000000141156, a genome-scale metabolic model of Escherichia coli (strain SE11). It holds 34 reactions and 42 genes.
The model assigns no subsystems; reactions are grouped by the KEGG pathway of their KEGG reaction, so a group may be only a fragment of its pathway. Arrows are two-way because the pipeline did not curate directions.

- H2O + D-glyceraldehyde 3-phosphate + L-tryptophan zwitterion ⇌ L-serine + (1S,2R)-1-C-(indol-3-yl)glycerol 3-phosphate(2-) in the intracellular. L-serine hydro-lyase [adding 1-C-(indol-3-yl)glycerol 3-phosphate; L-tryptophan and glyceraldehyde-3-phosphate-forming] (EC 4.2.1.20), encoded by ECSE_1309 or ECSE_1310 or MetaCyc_GHUU_1338_MONOMER.
- indole + D-glyceraldehyde 3-phosphate ⇌ (1S,2R)-1-C-(indol-3-yl)glycerol 3-phosphate(2-) in the intracellular. (1S,2R)-1-C-(indol-3-yl)glycerol 3-phosphate D-glyceraldehyde-3-phosphate-lyase (EC 4.1.2.8, 4.2.1.20), encoded by ECSE_1309 or MetaCyc_GHUU_1337_MONOMER or MetaCyc_GHUU_1338_MONOMER.
- H(+) + 1-(2-carboxylatophenylamino)-1-deoxy-D-ribulose 5-phosphate(3-) ⇌ CO(2) + H2O + (1S,2R)-1-C-(indol-3-yl)glycerol 3-phosphate(2-) in the intracellular. 1-(2-Carboxyphenylamino)-1-deoxy-D-ribulose-5-phosphate carboxy-lyase(cyclizing) (EC 4.1.1.48), encoded by ECSE_1311 or MetaCyc_GHUU_1339_MONOMER.
- H(+) + prephenate ⇌ CO(2) + H2O + keto-phenylpyruvate in the intracellular. prephenate hydro-lyase (decarboxylating; phenylpyruvate-forming) (EC 1.3.1.12, 4.2.1.51, 4.2.1.91), encoded by ECSE_2883 or MetaCyc_GHUU_2934_MONOMER.
- H(+) + L-arogenate(1-) ⇌ CO(2) + H2O + L-phenylalanine in the intracellular. L-arogenate hydro-lyase (decarboxylating; L-phenylalanine-forming) (EC 4.2.1.51, 4.2.1.91), encoded by ECSE_2883.
- prephenate + NAD(+) ⇌ NADH(2-) + CO(2) + 3-(4-hydroxyphenyl)pyruvate in the intracellular. Prephenate:NAD+ oxidoreductase(decarboxylating) (EC 1.3.1.12, 1.3.1.43, 1.3.1.52), encoded by ECSE_2884 or MetaCyc_GHUU_2935_MONOMER.
- 2-oxoglutarate + L-tyrosine zwitterion ⇌ 3-(4-hydroxyphenyl)pyruvate + L-glutamate in the intracellular. L-tyrosine:2-oxoglutarate aminotransferase (EC 2.6.1.1, 2.6.1.5, 2.6.1.57, 2.6.1.9), encoded by ECSE_0987 or ECSE_2295 or ECSE_4347.
- CO(2) + 3-(4-hydroxyphenyl)pyruvate + NADPH ⇌ NADP(+) + prephenate in the intracellular. Prephenate:NADP+ oxidoreductase(decarboxylating) (EC 1.3.1.13, 1.3.1.43), encoded by ECSE_2884 or MetaCyc_GHUU_2935_MONOMER.
- H(+) + NADPH + 3-Dehydroshikimate ⇌ NADP(+) + shikimate in the intracellular. Shikimate:NADP+ 3-oxidoreductase (EC 1.1.1.25, 1.1.1.282), encoded by ECSE_1815 or ECSE_3556 or MetaCyc_GHUU_1845_MONOMER or MetaCyc_GHUU_3622_MONOMER.
- H(+) + (-)-3-dehydroquinate + NADPH ⇌ (-)-quinate + NADP(+) in the intracellular. L-quinate:NADP+ 3-oxidoreductase (EC 1.1.1.282), encoded by ECSE_1815 or MetaCyc_GHUU_1845_MONOMER.
- H(+) + NADH(2-) + (-)-3-dehydroquinate ⇌ (-)-quinate + NAD(+) in the intracellular. L-quinate:NAD+ 3-oxidoreductase (EC 1.1.1.24, 1.1.1.282), encoded by ECSE_1815.
- H(+) + NADH(2-) + 3-Dehydroshikimate ⇌ shikimate + NAD(+) in the intracellular. shikimate:NAD+ 3-oxidoreductase (EC 1.1.1.-, 1.1.1.25, 1.1.1.282), encoded by ECSE_1815 or ECSE_3556.
- H2O + NAD(+) + L-phenylalanine ⇌ H(+) + NADH(2-) + NH4(+) + keto-phenylpyruvate in the intracellular. L-phenylalanine:NAD+ oxidoreductase (deaminating) (EC 1.4.1.20, 1.4.1.9), encoded by ECSE_0987 or ECSE_2295 or ECSE_4347.
- H(+) + anthranilate + H2O + pyruvate ⇌ NH4(+) + chorismate(2-) in the intracellular. chorismate pyruvate-lyase (amino-accepting; anthranilate-forming) (EC 4.1.3.27), encoded by ECSE_1312 or ECSE_1313.
- chorismate(2-) + phosphate ⇌ 5-O-(1-carboxylatovinyl)-3-phosphonatoshikimate in the intracellular. 5-O-(1-Carboxyvinyl)-3-phosphoshikimate phosphate-lyase (chorismate-forming) (EC 4.2.3.5), encoded by ECSE_2638 or MetaCyc_GHUU_2678_MONOMER.
- 3-phosphoshikimate + phosphoenolpyruvate ⇌ 5-O-(1-carboxylatovinyl)-3-phosphonatoshikimate + phosphate in the intracellular. Phosphoenolpyruvate:3-phosphoshikimate 5-O-(1-carboxyvinyl)-transferase (EC 2.5.1.19), encoded by ECSE_0967 or MetaCyc_GHUU_991_MONOMER.
- H(+) + anthranilate + pyruvate + L-glutamate ⇌ chorismate(2-) + L-glutamine zwitterion in the intracellular. Chorismate pyruvate-lyase (amino-accepting) (EC 4.1.3.27), encoded by ECSE_1312 or ECSE_1313 or MetaCyc_GHUU_1341_MONOMER or MetaCyc_GHUU_4426_MONOMER.
- chorismate(2-) ⇌ prephenate in the intracellular. Chorismate pyruvatemutase (EC 5.4.99.5), encoded by ECSE_2883 or ECSE_2884 or MetaCyc_GHUU_2934_MONOMER or MetaCyc_GHUU_2935_MONOMER.
- oxaloacetate + L-arogenate(1-) ⇌ L-aspartate(1-) + prephenate in the intracellular. L-arogenate:2-oxoglutarate aminotransferase (EC 2.6.1.57, 2.6.1.78), encoded by ECSE_4347.
- 2-oxoglutarate + L-arogenate(1-) ⇌ prephenate + L-glutamate in the intracellular. L-arogenate:2-oxoglutarate aminotransferase (EC 2.6.1.79), encoded by ECSE_4347.
- 2-oxoglutarate + L-phenylalanine ⇌ keto-phenylpyruvate + L-glutamate in the intracellular. L-Phenylalanine:2-oxoglutarate aminotransferase (EC 2.6.1.1, 2.6.1.24, 2.6.1.42, 2.6.1.5, 2.6.1.57, 2.6.1.58, 2.6.1.60, 2.6.1.7, 2.6.1.9), encoded by ECSE_4347 or ECSE_2295 or ECSE_0987 or MetaCyc_GHUU_1011_MONOMER or MetaCyc_GHUU_4442_MONOMER.
- H2O + dioxygen + L-phenylalanine ⇌ NH4(+) + keto-phenylpyruvate + hydrogen peroxide in the intracellular. L-Phenylalanine:oxygen oxidoreductase (deaminating) (EC 1.4.3.2), encoded by ECSE_0987 or ECSE_2295 or ECSE_4347.
- H(+) + H2O + dioxygen + L-tyrosine zwitterion ⇌ H(+) + NH4(+) + 3-(4-hydroxyphenyl)pyruvate + hydrogen peroxide in the intracellular. L-Tyrosine:oxygen oxidoreductase (deaminating) (EC 1.4.3.2), encoded by ECSE_0987 or ECSE_2295 or ECSE_4347.
- pyruvate + L-tyrosine zwitterion ⇌ 3-(4-hydroxyphenyl)pyruvate + L-alanine zwitterion in the intracellular. L-tyrosine:pyruvate aminotransferase (EC 2.6.1.58), encoded by ECSE_0987 or ECSE_2295 or ECSE_4347.
- pyruvate + L-phenylalanine ⇌ keto-phenylpyruvate + L-alanine zwitterion in the intracellular. L-phenylalanine:pyruvate aminotransferase (EC 2.6.1.58), encoded by ECSE_0987 or ECSE_2295 or ECSE_4347.
- H(+) + 3-phosphoshikimate + ADP ⇌ ATP + shikimate in the intracellular. ATP:shikimate 3-phosphotransferase (EC 2.7.1.71), encoded by ECSE_0409 or ECSE_3651 or MetaCyc_GHUU_417_MONOMER or MetaCyc_GHUU_3717_MONOMER.
- 3-Dehydroshikimate + pyrroloquinoline quinol(3-) ⇌ pyrroloquinoline quinone + shikimate in the intracellular. Shikimate:pyrroloquinoline-quinone 3-oxidoreductase (EC 1.1.5.8, 1.1.99.25), encoded by ECSE_1815 or ECSE_3556.
- H2O + L-tryptophan zwitterion ⇌ indole + L-serine in the intracellular. L-serine hydro-lyase (adding indole; L-tryptophan-forming) (EC 4.2.1.122, 4.2.1.20), encoded by ECSE_1310 or ECSE_1309 or MetaCyc_GHUU_1338_MONOMER.
- H2O + D-erythrose 4-phosphate(2-) + phosphoenolpyruvate ⇌ 7-phospho-2-dehydro-3-deoxy-D-arabino-heptonate + phosphate in the intracellular. Phosphoenolpyruvate:D-erythrose-4-phosphate C-(1-carboxyvinyl)transferase (phosphate hydrolysing, 2-carboxy-2-oxoethyl-forming) (EC 2.5.1.54, 4.1.2.15), encoded by ECSE_0807 or ECSE_1829 or ECSE_2885 or MetaCyc_GHUU_830_MONOMER or MetaCyc_GHUU_1859_MONOMER or MetaCyc_GHUU_2936_MONOMER.
- (-)-3-dehydroquinate + phosphate ⇌ 7-phospho-2-dehydro-3-deoxy-D-arabino-heptonate in the intracellular. 2-Dehydro-3-deoxy-D-arabino-heptonate 7-phosphate phosphate-lyase (cyclyzing) (EC 4.2.3.4, 4.6.1.3), encoded by ECSE_3650 or MetaCyc_GHUU_3716_MONOMER.
- anthranilate + 5-phosphoribosyl diphosphate ⇌ diphosphate(3-) + N-(5-phosphonato-beta-D-ribosyl)anthranilate in the intracellular. N-(5-Phospho-D-ribosyl)anthranilate:pyrophosphate phosphoribosyl-transferase (EC 2.4.2.18), encoded by ECSE_1312 or MetaCyc_GHUU_1340_MONOMER.
- N-(5-phosphonato-beta-D-ribosyl)anthranilate ⇌ 1-(2-carboxylatophenylamino)-1-deoxy-D-ribulose 5-phosphate(3-) in the intracellular. N-(5-Phospho-beta-D-ribosyl)anthranilate ketol-isomerase (EC 5.3.1.24), encoded by ECSE_1311 or MetaCyc_GHUU_1339_MONOMER.
- H2O + 3-Dehydroshikimate ⇌ (-)-3-dehydroquinate in the intracellular. 3-Dehydroquinate hydro-lyase (EC 4.2.1.10), encoded by ECSE_1816 or MetaCyc_GHUU_1846_MONOMER.
- 3-Dehydroshikimate ⇌ H2O + 3,4-dihydroxybenzoate in the intracellular. 3-dehydroshikimate hydro-lyase (EC 4.2.1.118), no gene assigned.

Genes: ECSE_1309, ECSE_1310, MetaCyc_GHUU_1338_MONOMER, ECSE_0987, ECSE_2295, ECSE_4347, MetaCyc_GHUU_1011_MONOMER, MetaCyc_GHUU_4442_MONOMER, ECSE_0807, ECSE_1829, ECSE_2885, MetaCyc_GHUU_830_MONOMER, MetaCyc_GHUU_1859_MONOMER, MetaCyc_GHUU_2936_MONOMER, ECSE_1815, ECSE_3556, MetaCyc_GHUU_1845_MONOMER, MetaCyc_GHUU_3622_MONOMER, ECSE_2638, MetaCyc_GHUU_2678_MONOMER, MetaCyc_GHUU_1337_MONOMER, ECSE_1311, MetaCyc_GHUU_1339_MONOMER, ECSE_1312, MetaCyc_GHUU_1340_MONOMER, ECSE_1313, MetaCyc_GHUU_1341_MONOMER, MetaCyc_GHUU_4426_MONOMER, ECSE_2883, ECSE_2884, MetaCyc_GHUU_2934_MONOMER, MetaCyc_GHUU_2935_MONOMER, ECSE_0967, MetaCyc_GHUU_991_MONOMER, ECSE_0409, ECSE_3651, MetaCyc_GHUU_417_MONOMER, MetaCyc_GHUU_3717_MONOMER, ECSE_1816, MetaCyc_GHUU_1846_MONOMER, ECSE_3650, MetaCyc_GHUU_3716_MONOMER